# Cardiolipin Biosynthesis CL(18:1(11Z)/18:1(11Z)/22:5(7Z,10Z,13Z,16Z,19Z)/16:0) (SMP0094056, PW095077)

Organism: Rattus norvegicus
Category: Metabolic

## Reactions and transport
1. NADH + Dihydroxyacetone phosphate + Hydrogen Ion => NAD + Glycerol 3-phosphate; catalyst: Glycerol-3-phosphate dehydrogenase [NAD(+)], cytoplasmic (Gpd1l)
2. Glycerol 3-phosphate + cis-Vaccenoyl-CoA => Coenzyme A + LPA(18:1(11Z)/0:0); catalyst: Glycerol-3-phosphate acyltransferase 2, mitochondrial (Gpat2)
3. LPA(18:1(11Z)/0:0) + cis-Vaccenoyl-CoA => Coenzyme A + PA(18:1(11Z)/18:1(11Z)); catalyst: 1-acylglycerol-3-phosphate O-acyltransferase 1
4. Transport: PA(18:1(11Z)/18:1(11Z)) [Mitochondrial Outer Membrane] => PA(18:1(11Z)/18:1(11Z)) [Mitochondrial Inner Membrane]
5. Cytidine triphosphate + PA(18:1(11Z)/18:1(11Z)) => Pyrophosphate + CDP-DG(18:1(11Z)/18:1(11Z)); catalyst: Phosphatidate cytidylyltransferase (Cds2); EC 2.7.7.41
6. CDP-DG(18:1(11Z)/18:1(11Z)) + Glycerol 3-phosphate => Cytidine monophosphate + PGP(18:1(11Z)/18:1(11Z)); catalyst: CDP-diacylglycerol--glycerol-3-phosphate 3-phosphatidyltransferase (Pgs1); EC 2.7.8.5
7. Water + PGP(18:1(11Z)/18:1(11Z)) => Phosphate + PG(18:1(11Z)/18:1(11Z)); catalyst: Phosphatidylglycerophosphatase and protein-tyrosine phosphatase 1 (Ptpmt1)
8. PG(18:1(11Z)/18:1(11Z)) + CDP-DG(22:5(7Z,10Z,13Z,16Z,19Z)/16:0) => Cytidine monophosphate + CL(18:1(11Z)/18:1(11Z)/22:5(7Z,10Z,13Z,16Z,19Z)/16:0); catalyst: Cardiolipin synthase (CMP-forming) (Crls1)

## Linked pathways
Glycolysis via Dihydroxyacetone phosphate

## Proteins
Phosphatidate cytidylyltransferase (Cds2, G3V8W2); Phosphatidylglycerophosphatase and protein-tyrosine phosphatase 1 (Ptpmt1, G3V7B6); CDP-diacylglycerol--glycerol-3-phosphate 3-phosphatidyltransferase (Pgs1, D4A5W8); Cardiolipin synthase (CMP-forming) (Crls1, Q5U2V5); Glycerol-3-phosphate dehydrogenase [NAD(+)] (Gpd1l, D3ZAP9); Glycerol-3-phosphate acyltransferase 2, mitochondrial (Gpat2, D3ZI76); 1-acylglycerol-3-phosphate O-acyltransferase 1

## Metabolites
CDP-DG(18:1(11Z)/18:1(11Z)); CDP-DG(22:5(7Z,10Z,13Z,16Z,19Z)/16:0); CL(18:1(11Z)/18:1(11Z)/22:5(7Z,10Z,13Z,16Z,19Z)/16:0); Coenzyme A; Cytidine monophosphate; Cytidine triphosphate; Dihydroxyacetone phosphate; Glycerol 3-phosphate; Hydrogen Ion; LPA(18:1(11Z)/0:0); NAD; NADH; PA(18:1(11Z)/18:1(11Z)); PG(18:1(11Z)/18:1(11Z)); PGP(18:1(11Z)/18:1(11Z)); Phosphate; Pyrophosphate; Water; cis-Vaccenoyl-CoA

## Summary
Cardiolipin (CL) is an important component of the inner mitochondrial membrane where it constitutes about 20% of the total lipid composition. It is essential for the optimal function of numerous enzymes that are involved in mitochondrial energy metabolism (Wikipedia). Cardiolipin biosynthesis occurs mainly in the mitochondria, but there also exists an alternative synthesis route for CDP-diacylglycerol that takes place in the endoplasmic reticulum. This second route may supplement this pathway. All membrane-localized enzymes are coloured dark green in the image. First, dihydroxyacetone phosphate (or glycerone phosphate) from glycolysis is used by the cytosolic enzyme glycerol-3-phosphate dehydrogenase [NAD(+)] to synthesize sn-glycerol 3-phosphate. Second, the mitochondrial outer membrane enzyme glycerol-3-phosphate acyltransferase esterifies an acyl-group to the sn-1 position of sn-glycerol 3-phosphate to form 1-acyl-sn-glycerol 3-phosphate (lysophosphatidic acid or LPA). Third, the enzyme 1-acyl-sn-glycerol-3-phosphate acyltransferase converts LPA into phosphatidic acid (PA or 1,2-diacyl-sn-glycerol 3-phosphate) by esterifying an acyl-group to the sn-2 position of the glycerol backbone. PA is then transferred to the inner mitochondrial membrane to continue cardiolipin synthesis. Fourth, magnesium-dependent phosphatidate cytidylyltransferase catalyzes the conversion of PA into CDP-diacylglycerol. Fifth, CDP-diacylglycerol--glycerol-3-phosphate 3-phosphatidyltransferase synthesizes phosphatidylglycerophosphate (PGP). Sixth, phosphatidylglycerophosphatase and protein-tyrosine phosphatase dephosphorylates PGP to form phosphatidylglycerol (PG). Last, cardiolipin synthase catalyzes the synthesis of cardiolipin by transferring a phosphatidyl group from a second CDP-diacylglycerol to PG. It requires a divalent metal cation cofactor.